Vitamin A metabolism in Bacillus cereus E33L
Subsystem of AGORA2 Bacillus cereus E33L, a genome-scale metabolic model of Bacillus cereus E33L, version 2.01. It holds 4 reactions and 11 genes.

1. Retinol Dehydrogenase (All-Trans), EC 1.1.1.1, 1.1.1.105
   NAD+ + All-trans-Retinol <=> H+ + NADH + All-trans-Retinal  (cytosol)
   Genes: WP_000546075.1 or BF28_RS19840 or WP_001158495.1 or BF28_RS18060 or WP_000644546.1 or BF28_RS09100 or WP_000437349.1 or WP_000645232.1

2. Retinol Isomerase (11-Cis), EC 5.2.1.7
   All-trans-Retinol <=> 11-cis-retinol  (cytosol)
   Genes: WP_001231038.1

3. Long-Chain-Alcohol O-Fatty-Acyltransferase, EC 2.3.1.75, 2.3.1.76, 2.3.1.135
   Palmitoyl-CoA (n-C16:0CoA) + 11-cis-retinol <=> 11-Cis-Retinyl-Palmitate + CoA  (cytosol)
   Genes: WP_000067215.1 or BF28_RS03985

4. Acyl-CoA:retinol O-acyltransferase
   Acyl coenzyme A + All-trans-Retinol <=> Retinyl Ester + CoA + H+  (cytosol)
   Genes: WP_000067215.1 or BF28_RS03985